Bisphenol degradation in Puniceispirillum marinum (strain IMCC1322)
Subsystem of Path2Models BMID000000140445, a genome-scale metabolic model of Puniceispirillum marinum (strain IMCC1322). It holds 1 reaction and 1 gene.
The model assigns no subsystems; reactions are grouped by the KEGG pathway of their KEGG reaction, so a group may be only a fragment of its pathway. Arrows are two-way because the pipeline did not curate directions.

reaction | equation | compartment | EC | gene rule | PMID
R06891 | H(+) + NADH(2-) + 4'-hydroxyacetophenone <=> 4-(1-hydroxyethyl)phenol + NAD(+) | intracellular | 1.1.1.- | SAR116_0115 | -